Cardiolipin Biosynthesis CL(18:1(9Z)/20:3(11Z,14Z,17Z)/18:2(9Z,12Z)/20:2(11Z,14Z)) (PW217109)

Organism: Homo sapiens
Category: Metabolic

Reactions among these elements
1. Dihydroxyacetone phosphate + NADH => Glycerol 3-phosphate + NAD; catalyst: Glycerol-3-phosphate dehydrogenase [NAD(+)], cytoplasmic (GPD1)
2. Oleoyl-CoA + Glycerol 3-phosphate => Coenzyme A + LysoPA(18:1(9Z)/0:0); catalyst: Glycerol-3-phosphate acyltransferase (GPAM), glycerol-3-phosphate acyltransferase

Proteins
Glycerol-3-phosphate dehydrogenase [NAD(+)], cytoplasmic (GPD1, P21695); 1-Acyl-sn-glycerol-3-phosphate acyltransferase epsilon (AGPAT5, Q9NUQ2); Phosphatidate cytidylyltransferase 2 (CDS2, O95674); CDP-diacylglycerol--glycerol-3-phosphate 3-phosphatidyltransferase, mitochondrial (PGS1, Q32NB8); Phosphatidylglycerophosphatase and protein-tyrosine phosphatase 1 (PTPMT1, Q8WUK0); Cardiolipin synthase (CRLS1, Q9UJA2); Glycerol-3-phosphate acyltransferase

Genes in the diagram
GPAM

Metabolites
Coenzyme A; Cytidine monophosphate; Cytidine triphosphate; Dihydroxyacetone phosphate; Eicosatrienoyl-CoA; Glycerol 3-phosphate; Hydrogen Ion; LysoPA(18:1(9Z)/0:0); NAD; NADH; Oleoyl-CoA; PG(16:0/16:0); Phosphate; Pyrophosphate; Water

Summary
Cardiolipin (CL) is an important component of the inner mitochondrial membrane where it constitutes about 20% of the total lipid composition. It is essential for the optimal function of numerous enzymes that are involved in mitochondrial energy metabolism (Wikipedia). Cardiolipin biosynthesis occurs mainly in the mitochondria, but there also exists an alternative synthesis route for CDP-diacylglycerol that takes place in the endoplasmic reticulum. This second route may supplement this pathway. All membrane-localized enzymes are coloured dark green in the image. First, dihydroxyacetone phosphate (or glycerone phosphate) from glycolysis is used by the cytosolic enzyme glycerol-3-phosphate dehydrogenase [NAD(+)] to synthesize sn-glycerol 3-phosphate. Second, the mitochondrial outer membrane enzyme glycerol-3-phosphate acyltransferase esterifies an acyl-group to the sn-1 position of sn-glycerol 3-phosphate to form 1-acyl-sn-glycerol 3-phosphate (lysophosphatidic acid or LPA). Third, the enzyme 1-acyl-sn-glycerol-3-phosphate acyltransferase converts LPA into phosphatidic acid (PA or 1,2-diacyl-sn-glycerol 3-phosphate) by esterifying an acyl-group to the sn-2 position of the glycerol backbone. PA is then transferred to the inner mitochondrial membrane to continue cardiolipin synthesis. Fourth, magnesium-dependent phosphatidate cytidylyltransferase catalyzes the conversion of PA into CDP-diacylglycerol. Fifth, CDP-diacylglycerol--glycerol-3-phosphate 3-phosphatidyltransferase synthesizes phosphatidylglycerophosphate (PGP). Sixth, phosphatidylglycerophosphatase and protein-tyrosine phosphatase dephosphorylates PGP to form phosphatidylglycerol (PG). Last, cardiolipin synthase catalyzes the synthesis of cardiolipin by transferring a phosphatidyl group from a second CDP-diacylglycerol to PG. It requires a divalent metal cation cofactor.

References
PMID 16678169, PMID 21173190, PMID 22409430, PMID 18238778